Drug metabolism - other enzymes in Leptospira interrogans serovar Linhai str. 56609
Subsystem of 1395589.3 (emmamglass/PATHGENN), a genome-scale metabolic model of Leptospira interrogans serovar Linhai str. 56609. It holds 7 reactions and 8 genes.
The model file names no subsystems; reactions are grouped by the subsystem or pathway that their identifiers have in BiGG, VMH, KEGG or MetaCyc, so a group may be only a fragment of its pathway.
Identifiers like lil:LA_4295 are KEGG genes, often of other species, which seem to stand in for this genome's matching genes.

1. 6-Methylthiopurine 5'-Monophosphate Ribonucleotide:Diphosphate Phospho-D-Ribosyltransferase (rxn11766_c), EC 2.4.2.8
   6-Methylmercaptopurine + PRPP ⇌ 6-Methylthioinosine-5'-monophosphate + PPi + H+  (cytosol)
   Genes: lil:LA_4295 or paeu:BN889_05176

2. 6-Thioinosine 5'-Monophosphate:Diphosphate Phospho-D-Ribosyltransferase (rxn11765_c), EC 2.4.2.8
   Mercaptopurine + PRPP ⇌ 6-Thioinosine 5'-monophosphate + PPi + H+  (cytosol)
   Genes: lil:LA_4295 or paeu:BN889_05176

3. 6-thioinosine 5'-monophosphate:NAD+ oxidoreductase (rxn11768_c), EC 1.1.1.205
   H2O + NAD + 6-Thioinosine 5'-monophosphate ⇌ 6-Thioxanthine 5'-monophosphate + NADH + H+  (cytosol)
   Genes: ftu:FTT_1317c or lil:LA_1986

4. 6-Thioxanthine 5'-Monophosphate:L-Glutamine Amido-Ligase (Amp-Forming) (rxn11772_c), EC 6.3.5.2
   6-Thioxanthine 5'-monophosphate + H2O + ATP + L-Glutamine ⇌ 6-Thioguanosine monophosphate + PPi + AMP + L-Glutamate + 3 H+  (cytosol)
   Genes: axo:NH44784_059261 or lil:LA_2087

5. 6-Thioguanosine Monophosphate:Diphosphate Phospho-D-Ribosyltransferase (rxn11773_c), EC 2.4.2.8
   Thioguanine + PRPP ⇌ PPi + H+ + 6-Thioguanosine monophosphate  (cytosol)
   Genes: lil:LA_4295 or paeu:BN889_05176

6. 5'-deoxy-5-fluorocytidine aminohydrolase (rxn11749_c), EC 3.5.4.5
   5'-Deoxy-5-fluorocytidine + H2O + H+ ⇌ Doxifluridine + NH3  (cytosol)
   Genes: dau:Daud_2046

7. ATP:5-fluorouridine 5'-phosphotransferase (rxn11760_c), EC 2.7.1.48
   5-Fluorouridine + ATP ⇌ 5-Fluorouridine monophosphate + ADP + H+  (cytosol)
   Genes: tpx:Turpa_2698